Cardiolipin Biosynthesis CL(22:6(4Z,7Z,10Z,13Z,16Z,19Z)/18:1(9Z)/22:6(4Z,7Z,10Z,13Z,16Z,19Z)/22:6(4Z,7Z,10Z,13Z,16Z,19Z)) (SMP0095665, PW096686)

Organism: Rattus norvegicus
Category: Metabolic

Description:
Cardiolipin (CL) is an important component of the inner mitochondrial membrane where it constitutes about 20% of the total lipid composition. It is essential for the optimal function of numerous enzymes that are involved in mitochondrial energy metabolism (Wikipedia). Cardiolipin biosynthesis occurs mainly in the mitochondria, but there also exists an alternative synthesis route for CDP-diacylglycerol that takes place in the endoplasmic reticulum. This second route may supplement this pathway. All membrane-localized enzymes are coloured dark green in the image. First, dihydroxyacetone phosphate (or glycerone phosphate) from glycolysis is used by the cytosolic enzyme glycerol-3-phosphate dehydrogenase [NAD(+)] to synthesize sn-glycerol 3-phosphate. Second, the mitochondrial outer membrane enzyme glycerol-3-phosphate acyltransferase esterifies an acyl-group to the sn-1 position of sn-glycerol 3-phosphate to form 1-acyl-sn-glycerol 3-phosphate (lysophosphatidic acid or LPA). Third, the enzyme 1-acyl-sn-glycerol-3-phosphate acyltransferase converts LPA into phosphatidic acid (PA or 1,2-diacyl-sn-glycerol 3-phosphate) by esterifying an acyl-group to the sn-2 position of the glycerol backbone. PA is then transferred to the inner mitochondrial membrane to continue cardiolipin synthesis. Fourth, magnesium-dependent phosphatidate cytidylyltransferase catalyzes the conversion of PA into CDP-diacylglycerol. Fifth, CDP-diacylglycerol--glycerol-3-phosphate 3-phosphatidyltransferase synthesizes phosphatidylglycerophosphate (PGP). Sixth, phosphatidylglycerophosphatase and protein-tyrosine phosphatase dephosphorylates PGP to form phosphatidylglycerol (PG). Last, cardiolipin synthase catalyzes the synthesis of cardiolipin by transferring a phosphatidyl group from a second CDP-diacylglycerol to PG. It requires a divalent metal cation cofactor.

Reactions:
1. NADH + Dihydroxyacetone phosphate + Hydrogen Ion => NAD + Glycerol 3-phosphate; catalysed by Glycerol-3-phosphate dehydrogenase [NAD(+)], cytoplasmic (Gpd1l)
2. Docosahexaenoyl-CoA + Glycerol 3-phosphate => Coenzyme A + LPA(22:6(4Z,7Z,10Z,13Z,16Z,19Z)/0:0); catalysed by Glycerol-3-phosphate acyltransferase 2, mitochondrial (Gpat2)
3. Oleoyl-CoA + LPA(22:6(4Z,7Z,10Z,13Z,16Z,19Z)/0:0) => Coenzyme A + PA(22:6(4Z,7Z,10Z,13Z,16Z,19Z)/18:1(9Z)); catalysed by 1-acylglycerol-3-phosphate O-acyltransferase 1
4. Transport: PA(22:6(4Z,7Z,10Z,13Z,16Z,19Z)/18:1(9Z)) [Mitochondrial Outer Membrane] => PA(22:6(4Z,7Z,10Z,13Z,16Z,19Z)/18:1(9Z)) [Mitochondrial Inner Membrane]
5. Cytidine triphosphate + PA(22:6(4Z,7Z,10Z,13Z,16Z,19Z)/18:1(9Z)) => CDP-DG(22:6(4Z,7Z,10Z,13Z,16Z,19Z)/18:1(9Z)) + Pyrophosphate; catalysed by Phosphatidate cytidylyltransferase (Cds2); EC 2.7.7.41
6. CDP-DG(22:6(4Z,7Z,10Z,13Z,16Z,19Z)/18:1(9Z)) + Glycerol 3-phosphate => Cytidine monophosphate + PGP(22:6(4Z,7Z,10Z,13Z,16Z,19Z)/18:1(9Z)); catalysed by CDP-diacylglycerol--glycerol-3-phosphate 3-phosphatidyltransferase (Pgs1); EC 2.7.8.5
7. Water + PGP(22:6(4Z,7Z,10Z,13Z,16Z,19Z)/18:1(9Z)) => PG(22:6(4Z,7Z,10Z,13Z,16Z,19Z)/18:1(9Z)) + Phosphate; catalysed by Phosphatidylglycerophosphatase and protein-tyrosine phosphatase 1 (Ptpmt1)
8. PG(22:6(4Z,7Z,10Z,13Z,16Z,19Z)/18:1(9Z)) + CDP-DG(22:6(4Z,7Z,10Z,13Z,16Z,19Z)/22:6(4Z,7Z,10Z,13Z,16Z,19Z)) => Cytidine monophosphate + CL(22:6(4Z,7Z,10Z,13Z,16Z,19Z)/18:1(9Z)/22:6(4Z,7Z,10Z,13Z,16Z,19Z)/22:6(4Z,7Z,10Z,13Z,16Z,19Z)); catalysed by Cardiolipin synthase (CMP-forming) (Crls1)

Linked pathways:
Glycolysis via Dihydroxyacetone phosphate

Proteins:
Phosphatidate cytidylyltransferase (Cds2, G3V8W2); Phosphatidylglycerophosphatase and protein-tyrosine phosphatase 1 (Ptpmt1, G3V7B6); CDP-diacylglycerol--glycerol-3-phosphate 3-phosphatidyltransferase (Pgs1, D4A5W8); Cardiolipin synthase (CMP-forming) (Crls1, Q5U2V5); Glycerol-3-phosphate dehydrogenase [NAD(+)] (Gpd1l, D3ZAP9); Glycerol-3-phosphate acyltransferase 2, mitochondrial (Gpat2, D3ZI76); 1-acylglycerol-3-phosphate O-acyltransferase 1

Metabolites:
CDP-DG(22:6(4Z,7Z,10Z,13Z,16Z,19Z)/18:1(9Z)); CDP-DG(22:6(4Z,7Z,10Z,13Z,16Z,19Z)/22:6(4Z,7Z,10Z,13Z,16Z,19Z)); CL(22:6(4Z,7Z,10Z,13Z,16Z,19Z)/18:1(9Z)/22:6(4Z,7Z,10Z,13Z,16Z,19Z)/22:6(4Z,7Z,10Z,13Z,16Z,19Z)); Coenzyme A; Cytidine monophosphate; Cytidine triphosphate; Dihydroxyacetone phosphate; Docosahexaenoyl-CoA; Glycerol 3-phosphate; Hydrogen Ion; LPA(22:6(4Z,7Z,10Z,13Z,16Z,19Z)/0:0); NAD; NADH; Oleoyl-CoA; PA(22:6(4Z,7Z,10Z,13Z,16Z,19Z)/18:1(9Z)); PG(22:6(4Z,7Z,10Z,13Z,16Z,19Z)/18:1(9Z)); PGP(22:6(4Z,7Z,10Z,13Z,16Z,19Z)/18:1(9Z)); Phosphate; Pyrophosphate; Water